BiGGr 562_29111: Reactions with no subsystem (part 2 of 4)
Organism: Escherichia coli (genome 562.29111)
579 reactions and 251 genes.

reaction | equation | compartment | EC | gene rule | PMID
__Ecoli_panGEMs__EAR180y: Enoyl-[acyl-carrier-protein] reductase (NADPH) (n-C18:0) | hydron + NADPH(4-) + Trans-octadec-2-enoyl-[acyl-carrier protein] => NADP(3-) + Octadecanoyl-ACP (n-C18:0ACP) | cytosol | - | GABKBJOC_04935 | -
__Ecoli_panGEMs__3OAR160: 3-oxoacyl-[acyl-carrier-protein] reductase (n-C16:0) | 3-Oxohexadecanoyl-[acyl-carrier protein] + hydron + NADPH(4-) <=> R-3-hydroxypalmitoyl-[acyl-carrier protein] + NADP(3-) | cytosol | - | GABKBJOC_04583 | -
__Ecoli_panGEMs__3HAD160: 3-hydroxyacyl-[acyl-carrier-protein] dehydratase (n-C16:0) | R-3-hydroxypalmitoyl-[acyl-carrier protein] => H2O + Trans-Hexadec-2-enoyl-[acyl-carrier protein] | cytosol | - | GABKBJOC_04324 or GABKBJOC_03344 | -
__Ecoli_panGEMs__EAR160y: Enoyl-[acyl-carrier-protein] reductase (NADPH) (n-C16:0) | hydron + NADPH(4-) + Trans-Hexadec-2-enoyl-[acyl-carrier protein] => NADP(3-) + Palmitoyl-ACP (n-C16:0ACP) | cytosol | - | GABKBJOC_04935 | -
__Ecoli_panGEMs__3OAS180: 3-oxoacyl-[acyl-carrier-protein] synthase (n-C18:0) | hydron + Malonyl-[acyl-carrier protein] + Palmitoyl-ACP (n-C16:0ACP) => 3-Oxooctadecanoyl-[acyl-carrier protein] + Acyl carrier protein + CO2 | cytosol | - | GABKBJOC_04585 or GABKBJOC_00705 | -
__Ecoli_panGEMs__3OAR180: 3-oxoacyl-[acyl-carrier-protein] reductase (n-C18:0) | 3-Oxooctadecanoyl-[acyl-carrier protein] + hydron + NADPH(4-) <=> (R)-3-Hydroxyoctadecanoyl-[acyl-carrier protein] + NADP(3-) | cytosol | - | GABKBJOC_04583 | -
__Ecoli_panGEMs__3HAD180: 3-hydroxyacyl-[acyl-carrier-protein] dehydratase (n-C18:0) | (R)-3-Hydroxyoctadecanoyl-[acyl-carrier protein] => H2O + Trans-octadec-2-enoyl-[acyl-carrier protein] | cytosol | - | GABKBJOC_04324 or GABKBJOC_03344 | -
__Ecoli_panGEMs__BIOMASS_Ec_iML1515_core_75p37M: Biomass reaction | 0.000223 (6R)-10-formyltetrahydrofolate(2-) [cytosol] + 2.6e-05 di-mu-sulfido-diiron(2+) [cytosol] + 0.000223 3-(all-trans-octaprenyl)benzene-1,2-diol [cytosol] + 0.00026 tetra-mu3-sulfido-tetrairon(2+) [cytosol] + 0.513689 L-alanine [cytosol] + 0.000223 (S)-S-adenosyl-L-methionine [cytosol] + 0.295792 L-argininium(1+) [cytosol] + 0.241055 L-asparagine [cytosol] + 0.241055 L-aspartate(1-) [cytosol] + 75.5522 ATP(4-) [cytosol] + 2e-06 biotinate [cytosol] + 0.005205 calcium(2+) [cytosol] + 0.005205 chloride [cytosol] + 0.000576 coenzyme A(4-) [cytosol] + 2.5e-05 cobalt(2+) [cytosol] + 0.133508 CTP(4-) [cytosol] + 0.000709 copper(2+) [cytosol] + 0.09158 L-cysteine zwitterion [cytosol] + 0.026166 dATP(4-) [cytosol] + 0.027017 dCTP(4-) [cytosol] + 0.027017 dGTP(4-) [cytosol] + 0.026166 dTTP(4-) [cytosol] + 0.000223 FAD [cytosol] + 0.006715 iron(2+) [cytosol] + 0.007808 iron(3+) [cytosol] + 0.26316 L-glutamine [cytosol] + 0.26316 L-glutamate(1-) [cytosol] + 0.612638 glycine [cytosol] + 0.215096 GTP(4-) [cytosol] + 70.0288 H2O [cytosol] + 0.094738 L-histidine zwitterion [cytosol] + 0.290529 L-isoleucine zwitterion [cytosol] + 0.195193 potassium(1+) [cytosol] + 0.019456 (KDO)2-lipid IVA(6-) [extracellular space] + 0.450531 L-leucine zwitterion [cytosol] + 0.343161 L-lysinium(1+) [cytosol] + 0.153686 L-methionine [cytosol] + 0.008675 magnesium(2+) [cytosol] + 0.000223 (6R)-5,10-methylenetetrahydrofolate(2-) [cytosol] + 0.000691 manganese(2+) [cytosol] + 7e-06 molybdate [cytosol] + 0.013894 Two disacharide linked murein units, pentapeptide crosslinked tetrapeptide (A2pm->D-ala) (middle of chain) [periplasm] + 0.001831 NAD(1-) [cytosol] + 0.000447 NADP(3-) [cytosol] + 0.013013 ammonium [cytosol] + 0.000323 nickel(2+) [cytosol] + 0.063814 1,2-dihexadecanoyl-sn-glycero-3-phosphoethanolamine zwitterion [periplasm] + 0.075214 Phosphatidylethanolamine (dihexadec-9enoyl, n-C16:1) [periplasm] + 0.185265 L-phenylalanine zwitterion [cytosol] + 0.000223 ferroheme b(2-) [cytosol] + 0.221055 L-proline [cytosol] + 0.000223 pyridoxal 5'-phosphate(2-) [cytosol] + 0.000223 riboflavin [cytosol] + 0.215792 L-serine [cytosol] + 0.000223 siroheme(8-) [cytosol] + 0.004338 sulfate [cytosol] + 9.8e-05 succinyl-CoA(5-) [cytosol] + 0.000223 (6S)-5,6,7,8-tetrahydrofolate(2-) [cytosol] + 0.000223 thiamine(1+) diphosphate(3-) [cytosol] + 0.253687 L-threonine zwitterion [cytosol] + 0.056843 L-tryptophan zwitterion [cytosol] + 0.137896 L-tyrosine [cytosol] + 5.5e-05 ditrans,polycis-undecaprenyl diphosphate(3-) [cytosol] + 0.144104 UTP(4-) [cytosol] + 0.423162 L-valine zwitterion [cytosol] + 0.000341 zinc(2+) [cytosol] => 75.3772 ADP(3-) [cytosol] + 75.3772 hydron [cytosol] + 75.3732 phosphate [cytosol] + 0.773903 diphosphate(3-) [cytosol] | several | - | - | -
__Ecoli_panGEMs__PSD160: Phosphatidylserine decarboxylase (n-C16:0) | hydron + Phosphatidylserine (dihexadecanoyl, n-C16:0) => CO2 + 1,2-dihexadecanoyl-sn-glycero-3-phosphoethanolamine zwitterion | cytosol | - | GABKBJOC_02882 | -
__Ecoli_panGEMs__PSD161: Phosphatidylserine decarboxylase (n-C16:1) | hydron + Phosphatidylserine (dihexadec-9-enoyl, n-C16:1) => CO2 + Phosphatidylethanolamine (dihexadec-9enoyl, n-C16:1) | cytosol | - | GABKBJOC_02882 | -
__Ecoli_panGEMs__CFAS160E: Cyclopropane fatty acid synthase (Phosphatidylethanolamine, n-C16:0) | 2 (S)-S-adenosyl-L-methionine + Phosphatidylethanolamine (dihexadec-9enoyl, n-C16:1) => 2 S-adenosyl-L-homocysteine zwitterion + Cyclopropane phosphatidylethanolamine (dihexadec-9,10-cyclo-anoyl, n-C16:0 cyclo) + 2 hydron | cytosol | - | GABKBJOC_05236 | -
__Ecoli_panGEMs__PSD180: Phosphatidylserine decarboxylase (n-C18:0) | hydron + Phosphatidylserine (dioctadecanoyl, n-C18:0) => CO2 + 1,2-distearoylphosphatidylethanolamine zwitterion | cytosol | - | GABKBJOC_02882 | -
__Ecoli_panGEMs__FADRx2: FAD reductase | FAD + hydron + NADPH(4-) => FADH2(2-) + NADP(3-) | cytosol | - | GABKBJOC_01220 and GABKBJOC_01219 | -
__Ecoli_panGEMs__FEENTERR1: Fe-enterobactin reduction (Fe(III)-unloading) | FADH2(2-) + 2 Fe-enterobactin => 2 enterobactin + FAD + 2 iron(2+) + 2 hydron | cytosol | - | - | -
__Ecoli_panGEMs__S2FE2SS: SUF [2Fe-2S] Synthesis | ATP(4-) + FADH2(2-) + 2 iron(2+) + H2O + SufBCD scaffold complex + 2 SufSE with bound sulfur => ADP(3-) + FAD + 7 hydron + phosphate + SufBCD with bound [2Fe-2S] cluster + 2 SufSE sulfur acceptor complex | cytosol | - | GABKBJOC_05217 and GABKBJOC_05214 and GABKBJOC_05216 and GABKBJOC_05215 and GABKBJOC_05218 | -
__Ecoli_panGEMs__S2FE2ST: SUF [2Fe-2S] Transfer | 4 hydron + SufBCD with bound [2Fe-2S] cluster => di-mu-sulfido-diiron(2+) + SufBCD scaffold complex | cytosol | - | GABKBJOC_05215 and GABKBJOC_05216 and GABKBJOC_05213 and GABKBJOC_05214 | -
__Ecoli_panGEMs__BTS5: Biotin synthase | di-mu-sulfido-diiron(2+) + (S)-S-adenosyl-L-methionine + (4R,5S)-dethiobiotin(1-) => [2Fe-1S] desulfurated iron-sulfur cluster + biotinate + 5'-deoxyadenosine + hydron + L-methionine | cytosol | - | GABKBJOC_04121 | -
__Ecoli_panGEMs__S2FE2SR: SUF [2Fe-2S] regeneration | [2Fe-1S] desulfurated iron-sulfur cluster + ATP(4-) + H2O + SufBCD scaffold complex + SufSE with bound sulfur => ADP(3-) + 5 hydron + phosphate + SufBCD with bound [2Fe-2S] cluster + SufSE sulfur acceptor complex | cytosol | - | GABKBJOC_05217 and GABKBJOC_05218 and GABKBJOC_05215 and GABKBJOC_05216 and GABKBJOC_05214 | -
__Ecoli_panGEMs__S2FE2SS2: SUF [2Fe-2S] Synthesis II | ATP(4-) + FADH2(2-) + 2 iron(2+) + H2O + SufBCD with bound [2Fe-2S] cluster + 2 SufSE with bound sulfur => ADP(3-) + FAD + 7 hydron + phosphate + SufBCD with two bound [2Fe-2S] clusters + 2 SufSE sulfur acceptor complex | cytosol | - | GABKBJOC_05217 and GABKBJOC_05214 and GABKBJOC_05216 and GABKBJOC_05215 and GABKBJOC_05218 | -
__Ecoli_panGEMs__S4FE4SR: SUF [4Fe-4S] Reduction | FADH2(2-) + 2 hydron + SufBCD with two bound [2Fe-2S] clusters => FAD + SufBCD with bound [4Fe-4S] cluster | cytosol | - | GABKBJOC_05215 and GABKBJOC_05216 and GABKBJOC_05214 | -
__Ecoli_panGEMs__S4FE4ST: SUF [4Fe-4S] Transfer | 4 hydron + SufBCD with bound [4Fe-4S] cluster => tetra-mu3-sulfido-tetrairon(2+) + SufBCD scaffold complex | cytosol | - | GABKBJOC_05215 and GABKBJOC_05216 and GABKBJOC_05213 and GABKBJOC_05214 | -
__Ecoli_panGEMs__LIPOS: Lipoate synthase | tetra-mu3-sulfido-tetrairon(2+) + 2 (S)-S-adenosyl-L-methionine + hydron + NAD(1-) + Octanoate (protein bound) => di-mu-sulfido-diiron(2+) + 2 5'-deoxyadenosine + 2 iron(2+) + Lipoate (protein bound) + 2 L-methionine + NADH(2-) | cytosol | - | GABKBJOC_03900 | -
__Ecoli_panGEMs__I2FE2SS: ISC [2Fe-2S] Synthesis | FADH2(2-) + 2 iron(2+) + 2 IscS with bound sulfur + IscU scaffold protein => FAD + 6 hydron + 2 IscS sulfur acceptor protein + IscU with bound [2Fe-2S] cluster | cytosol | - | GABKBJOC_00994 and GABKBJOC_00993 | -
__Ecoli_panGEMs__ICYSDS: ISC Cysteine desulfuration | L-cysteine zwitterion + IscS sulfur acceptor protein => L-alanine + IscS with bound sulfur | cytosol | - | GABKBJOC_00994 | -
__Ecoli_panGEMs__MOADSUx: MoaD sulfuration (nadh, assumed) | IscS with bound sulfur + MoaD Protein with bound AMP + NADH(2-) => adenosine 5'-monophosphate(2-) + IscS sulfur acceptor protein + MoaD Protein with thiocarboxylate + NAD(1-) | cytosol | - | GABKBJOC_04130 and GABKBJOC_00994 | -
__Ecoli_panGEMs__MPTS: Molybdopterin synthase | Cyclic pyranopterin monophosphate + copper(2+) + 2 MoaD Protein with thiocarboxylate => 5 hydron + 2 MoaD Protein with carboxylate + Molybdopterin | cytosol | - | GABKBJOC_04131 and GABKBJOC_04130 | -
__Ecoli_panGEMs__MPTSS: Molybdopterin synthase sulfurylase | ATP(4-) + hydron + MoaD Protein with carboxylate => MoaD Protein with bound AMP + diphosphate(3-) | cytosol | - | GABKBJOC_04181 | -
__Ecoli_panGEMs__MPTAT: Molybdopterin adenylyltransferase | ATP(4-) + hydron + Molybdopterin => Adenylated molybdopterin + diphosphate(3-) | cytosol | - | GABKBJOC_03172 | -
__Ecoli_panGEMs__BMOCOS: Bis-molybdenum cofactor synthase | Molybdenum cofactor + Adenylated molybdopterin => adenosine 5'-monophosphate(2-) + Bis-molybdenum cofactor + copper(2+) | cytosol | - | GABKBJOC_04182 | -
__Ecoli_panGEMs__BMOGDS1: Bis-molybdopterin guanine dinucleotide synthase (single GDP) | Bis-molybdenum cofactor + GTP(4-) + hydron => Bis-molybdopterin mono-guanine dinucleotide + diphosphate(3-) | cytosol | - | GABKBJOC_02241 or (GABKBJOC_02241 and GABKBJOC_02242) | -
__Ecoli_panGEMs__BMOGDS2: Bis-molybdopterin guanine dinucleotide synthase | Bis-molybdopterin mono-guanine dinucleotide + GTP(4-) + hydron => Bis-molybdopterin guanine dinucleotide + diphosphate(3-) | cytosol | - | (GABKBJOC_02241 and GABKBJOC_02242) or GABKBJOC_02241 | -
__Ecoli_panGEMs__BWCOS: Tungsten bispterin cofactor synthase | Adenylated molybdopterin + Tungsten binding cofactor => adenosine 5'-monophosphate(2-) + Tungsten bispterin cofactor + copper(2+) | cytosol | - | GABKBJOC_04182 | -
__Ecoli_panGEMs__BWCOGDS1: Tungsten bispterin guanine dinucleotide synthase (single GDP) | Tungsten bispterin cofactor + GTP(4-) + hydron => Tungsten bispterin cofactor mono-guanine dinucleotide + diphosphate(3-) | cytosol | - | (GABKBJOC_02241 and GABKBJOC_02242) or GABKBJOC_02241 | -
__Ecoli_panGEMs__BWCOGDS2: Tungsten bispterin guanine dinucleotide synthase | Tungsten bispterin cofactor mono-guanine dinucleotide + GTP(4-) + hydron => Tungsten bispterin cofactor guanine dinucleotide + diphosphate(3-) | cytosol | - | (GABKBJOC_02241 and GABKBJOC_02242) or GABKBJOC_02241 | -
__Ecoli_panGEMs__WCOS: Tungsten pterin cofactor synthase | 2 hydron + Adenylated molybdopterin + tungstate => adenosine 5'-monophosphate(2-) + copper(2+) + H2O + Tungsten binding cofactor | cytosol | - | GABKBJOC_04182 | -
__Ecoli_panGEMs__MOCOS: Molybdenum cofactor synthase | 2 hydron + molybdate + Adenylated molybdopterin => adenosine 5'-monophosphate(2-) + copper(2+) + H2O + Molybdenum cofactor | cytosol | - | GABKBJOC_04182 | -
__Ecoli_panGEMs__MOGDS: Molybdopterin guanine dinucleotide synthase | GTP(4-) + hydron + Molybdenum cofactor => Molybdopterin guanine dinucleotide + diphosphate(3-) | cytosol | - | (GABKBJOC_02241 and GABKBJOC_02242) or GABKBJOC_02241 | -
__Ecoli_panGEMs__MOCDS: Molybdopterin cytidine dinucleotide synthase | CTP(4-) + hydron + Molybdenum cofactor => Molybdopterin cytosine dinucleotide + diphosphate(3-) | cytosol | - | GABKBJOC_01363 | -
__Ecoli_panGEMs__EAR140x: Enoyl-[acyl-carrier-protein] reductase (NADH) (n-C14:0) | hydron + NADH(2-) + Trans-Tetradec-2-enoyl-[acyl-carrier protein] => Myristoyl-ACP (n-C14:0ACP) + NAD(1-) | cytosol | - | GABKBJOC_04935 | -
__Ecoli_panGEMs__EDTXS4: Endotoxin Synthesis (myristoyl transferase) | KDO(2)-lipid IV(A) with palmitoleoyl + Myristoyl-ACP (n-C14:0ACP) => Acyl carrier protein + Cold adapted KDO(2)-lipid (A) | cytosol | - | GABKBJOC_00103 | -
__Ecoli_panGEMs__G3PAT140: Glycerol-3-phosphate acyltransferase (C14:0) | sn-glycerol 3-phosphate(2-) + Myristoyl-ACP (n-C14:0ACP) => 1-tetradecanoyl-sn-glycerol 3-phosphate + Acyl carrier protein | cytosol | - | GABKBJOC_04584 and GABKBJOC_02699 | -
__Ecoli_panGEMs__AGPAT140: 1-tetradecanoyl-sn-glycerol 3-phosphate O-acyltransferase (n-C14:0) | 1-tetradecanoyl-sn-glycerol 3-phosphate + Myristoyl-ACP (n-C14:0ACP) => Acyl carrier protein + 1,2-dimyrsitoylphosphatidate(2-) | cytosol | - | GABKBJOC_01523 | -
__Ecoli_panGEMs__3OAS160: 3-oxoacyl-[acyl-carrier-protein] synthase (n-C16:0) | hydron + Malonyl-[acyl-carrier protein] + Myristoyl-ACP (n-C14:0ACP) => 3-Oxohexadecanoyl-[acyl-carrier protein] + Acyl carrier protein + CO2 | cytosol | - | GABKBJOC_00705 or GABKBJOC_04585 | -
__Ecoli_panGEMs__FA140ACPHi: Fatty-acyl-ACP hydrolase | H2O + Myristoyl-ACP (n-C14:0ACP) => Acyl carrier protein + hydron + tetradecanoate | cytosol | - | GABKBJOC_03622 | -
__Ecoli_panGEMs__EAR161y: Enoyl-[acyl-carrier-protein] reductase (NADPH) (n-C16:1) | hydron + NADPH(4-) + Trans-3-cis-9-palmitoleoyl-[acyl-carrier protein] => Cis-hexadec-9-enoyl-[acyl-carrier protein] (n-C16:1) + NADP(3-) | cytosol | - | GABKBJOC_04935 | -
__Ecoli_panGEMs__G3PAT161: Glycerol-3-phosphate acyltransferase (C16:1) | sn-glycerol 3-phosphate(2-) + Cis-hexadec-9-enoyl-[acyl-carrier protein] (n-C16:1) => 1-hexadec-9-enoyl-sn-glycerol 3-phosphate + Acyl carrier protein | cytosol | - | GABKBJOC_04584 and GABKBJOC_02699 | -
__Ecoli_panGEMs__AGPAT161: 1-hexadec-7-enoyl-sn-glycerol 3-phosphate O-acyltransferase (n-C16:1) | 1-hexadec-9-enoyl-sn-glycerol 3-phosphate + Cis-hexadec-9-enoyl-[acyl-carrier protein] (n-C16:1) => Acyl carrier protein + 1,2-dihexadec-9-enoyl-sn-glycerol 3-phosphate | cytosol | - | GABKBJOC_01523 | -
__Ecoli_panGEMs__FA161ACPHi: Fatty-acyl-ACP hydrolase | H2O + Cis-hexadec-9-enoyl-[acyl-carrier protein] (n-C16:1) => Acyl carrier protein + hydron + palmitoleate | cytosol | - | GABKBJOC_03622 | -
__Ecoli_panGEMs__3OAS140: 3-oxoacyl-[acyl-carrier-protein] synthase (n-C14:0) | Dodecanoyl-ACP (n-C12:0ACP) + hydron + Malonyl-[acyl-carrier protein] => 3-Oxotetradecanoyl-[acyl-carrier protein] + Acyl carrier protein + CO2 | cytosol | - | GABKBJOC_00705 or GABKBJOC_04585 | -
__Ecoli_panGEMs__EAR100y: Enoyl-[acyl-carrier-protein] reductase (NADPH) (n-C10:0) | hydron + NADPH(4-) + Trans-Dec-2-enoyl-[acyl-carrier protein] => Decanoyl-ACP (n-C10:0ACP) + NADP(3-) | cytosol | - | GABKBJOC_04935 | -
__Ecoli_panGEMs__FA100ACPHi: Fatty-acyl-ACP hydrolase | Decanoyl-ACP (n-C10:0ACP) + H2O => Acyl carrier protein + decanoate + hydron | cytosol | - | GABKBJOC_03622 | -
__Ecoli_panGEMs__EAR121x: Enoyl-[acyl-carrier-protein] reductase (NADH) (n-C12:1) | hydron + NADH(2-) + Trans-3-cis-5-dodecenoyl-[acyl-carrier protein] => Cis-dodec-5-enoyl-[acyl-carrier protein] (n-C12:1) + NAD(1-) | cytosol | - | GABKBJOC_04935 | -
__Ecoli_panGEMs__SHCHD2: Sirohydrochlorin dehydrogenase (NAD) | precorrin-2(7-) + NAD(1-) => hydron + NADH(2-) + Sirohydrochlorin | cytosol | - | GABKBJOC_01954 | -
__Ecoli_panGEMs__PSD141: Phosphatidylserine decarboxylase (n-C14:1) | hydron + Phosphatidylserine (ditetradec-7-enoyl, n-C14:1) => CO2 + Phosphatidylethanolamine (ditetradec-7-enoyl, n-C14:1) | cytosol | - | GABKBJOC_02882 | -
__Ecoli_panGEMs__EAR100x: Enoyl-[acyl-carrier-protein] reductase (NADH) (n-C10:0) | hydron + NADH(2-) + Trans-Dec-2-enoyl-[acyl-carrier protein] => Decanoyl-ACP (n-C10:0ACP) + NAD(1-) | cytosol | - | GABKBJOC_04935 | -
__Ecoli_panGEMs__AMPMS2: 4-amino-2-methyl-5-phosphomethylpyrimidine synthetase | 5-amino-1-(5-phospho-D-ribosyl)imidazole + H2O + NAD(1-) => 4-amino-2-methyl-5-phosphonatooxymethylpyrimidine(2-) + 2 formate + 3 hydron + NADH(2-) | cytosol | - | GABKBJOC_02638 | -
__Ecoli_panGEMs__EAR120x: Enoyl-[acyl-carrier-protein] reductase (NADH) (n-C12:0) | hydron + NADH(2-) + Trans-Dodec-2-enoyl-[acyl-carrier protein] => Dodecanoyl-ACP (n-C12:0ACP) + NAD(1-) | cytosol | - | GABKBJOC_04935 | -
__Ecoli_panGEMs__G3PAT120: Glycerol-3-phosphate acyltransferase (C12:0) | Dodecanoyl-ACP (n-C12:0ACP) + sn-glycerol 3-phosphate(2-) => 1-lauroyl-sn-glycerol 3-phosphate(2-) + Acyl carrier protein | cytosol | - | GABKBJOC_04584 and GABKBJOC_02699 | -
__Ecoli_panGEMs__FA120ACPHi: Fatty-acyl-ACP hydrolase | Dodecanoyl-ACP (n-C12:0ACP) + H2O => Acyl carrier protein + dodecanoate + hydron | cytosol | - | GABKBJOC_03622 | -
__Ecoli_panGEMs__2AGPEAT120: 2-acyl-glycerophospho-ethanolamine acyltransferase (n-C12:0) | 2-Acyl-sn-glycero-3-phosphoethanolamine (n-C12:0) + ATP(4-) + dodecanoate => adenosine 5'-monophosphate(2-) + Phosphatidylethanolamine (didodecanoyl, n-C12:0) + diphosphate(3-) | cytosol | - | GABKBJOC_01302 | -
__Ecoli_panGEMs__2AGPGAT120: 2-acyl-glycerophospho-glycerol acyltransferase (n-C12:0) | 2-Acyl-sn-glycero-3-phosphoglycerol (n-C12:0) + ATP(4-) + dodecanoate => adenosine 5'-monophosphate(2-) + Phosphatidylglycerol (didodecanoyl, n-C12:0) + diphosphate(3-) | cytosol | - | GABKBJOC_01302 | -
__Ecoli_panGEMs__EAR160x: Enoyl-[acyl-carrier-protein] reductase (NADH) (n-C16:0) | hydron + NADH(2-) + Trans-Hexadec-2-enoyl-[acyl-carrier protein] => NAD(1-) + Palmitoyl-ACP (n-C16:0ACP) | cytosol | - | GABKBJOC_04935 | -
__Ecoli_panGEMs__FA160ACPHi: Fatty-acyl-ACP hydrolase | H2O + Palmitoyl-ACP (n-C16:0ACP) => Acyl carrier protein + hydron + hexadecanoate | cytosol | - | GABKBJOC_03622 | -
__Ecoli_panGEMs__EAR140y: Enoyl-[acyl-carrier-protein] reductase (NADPH) (n-C14:0) | hydron + NADPH(4-) + Trans-Tetradec-2-enoyl-[acyl-carrier protein] => Myristoyl-ACP (n-C14:0ACP) + NADP(3-) | cytosol | - | GABKBJOC_04935 | -
__Ecoli_panGEMs__ACPPAT140: Acyl-(acyl carrier protein):phosphate acyltransferase (C14:0) | hydron + Myristoyl-ACP (n-C14:0ACP) + phosphate => Acyl carrier protein + Tetradecanoyl-phosphate (n-C14:0) | cytosol | - | GABKBJOC_04584 and GABKBJOC_04580 | -
__Ecoli_panGEMs__APG3PAT140: Acyl-phosphate:glycerol-3-phosphate acyltransferase (C14:0) | sn-glycerol 3-phosphate(2-) + Tetradecanoyl-phosphate (n-C14:0) => 1-tetradecanoyl-sn-glycerol 3-phosphate + hydron + phosphate | cytosol | - | GABKBJOC_01561 | -
__Ecoli_panGEMs__PSD120: Phosphatidylserine decarboxylase (n-C12:0) | hydron + Phosphatidylserine (didodecanoyl, n-C12:0) => CO2 + Phosphatidylethanolamine (didodecanoyl, n-C12:0) | cytosol | - | GABKBJOC_02882 | -
__Ecoli_panGEMs__EAR40x: Enoyl-[acyl-carrier-protein] reductase (NADH) (n-C4:0) | But-2-enoyl-[acyl-carrier protein] + hydron + NADH(2-) => Butyryl-ACP (n-C4:0ACP) + NAD(1-) | cytosol | - | GABKBJOC_04935 | -
__Ecoli_panGEMs__GHBDHx: Gamma-hydroxybutyrate dehydrogenase (NADH) | hydron + NADH(2-) + 4-oxobutanoate <=> Gamma-hydroxybutyrate + NAD(1-) | cytosol | - | GABKBJOC_02213 | -
GAPD:2: glyceraldehyde-3-phosphate dehydrogenase | glyceraldehyde 3-phosphate(2-) + NAD(1-) + phosphate <=> 3-phosphonato-D-glyceroyl phosphate(4-) + hydron + NADH(2-) | cytosol | - | GABKBJOC_05418 | -
__Ecoli_panGEMs__PSD181: Phosphatidylserine decarboxylase (n-C18:1) | hydron + Phosphatidylserine (dioctadec-11-enoyl, n-C18:1) => CO2 + Phosphatidylethanolamine (dioctadec-11-enoyl, n-C18:1) | cytosol | - | GABKBJOC_02882 | -
__Ecoli_panGEMs__CFAS180E: Cyclopropane fatty acid synthase (Phosphatidylethanolamine, n-C18:0) | 2 (S)-S-adenosyl-L-methionine + Phosphatidylethanolamine (dioctadec-11-enoyl, n-C18:1) => 2 S-adenosyl-L-homocysteine zwitterion + Cyclopropane phosphatidylethanolamine (dioctadec-11,12-cyclo-anoyl, n-C18:0 cyclo) + 2 hydron | cytosol | - | GABKBJOC_05236 | -
__Ecoli_panGEMs__EAR60x: Enoyl-[acyl-carrier-protein] reductase (NADH) (n-C6:0) | hydron + NADH(2-) + Trans-Hex-2-enoyl-[acyl-carrier protein] => Hexanoyl-ACP (n-C6:0ACP) + NAD(1-) | cytosol | - | GABKBJOC_04935 | -
__Ecoli_panGEMs__EAR80x: Enoyl-[acyl-carrier-protein] reductase (NADH) (n-C8:0) | hydron + NADH(2-) + Trans-Oct-2-enoyl-[acyl-carrier protein] => NAD(1-) + Octanoyl-ACP (n-C8:0ACP) | cytosol | - | GABKBJOC_04935 | -
__Ecoli_panGEMs__LIPOCT: Lipoyl(octanoyl) transferase | hydron + Octanoyl-ACP (n-C8:0ACP) => Acyl carrier protein + Octanoate (protein bound) | cytosol | - | GABKBJOC_03902 | -
NADHPO: NADH peroxidase | hydrogen peroxide + hydron + NADH(2-) => 2 H2O + NAD(1-) | cytosol | 1.11.1.1 | GABKBJOC_03879 and GABKBJOC_03878 | -
__Ecoli_panGEMs__POR5: Pyruvate synthase | coenzyme A(4-) + 2 Flavodoxin semi oxidized + pyruvate <=> acetyl-CoA(4-) + CO2 + 2 Flavodoxin reduced + hydron | cytosol | - | (GABKBJOC_05384 and GABKBJOC_03953) or (GABKBJOC_05384 and GABKBJOC_01381) | -
__Ecoli_panGEMs__MECDPDH5: 2C-methyl-D-erythritol 2,4 cyclodiphosphate dehydratase | 2-C-methyl-D-erythritol 2,4-cyclic diphosphate(2-) + 2 Flavodoxin reduced + hydron => 2 Flavodoxin semi oxidized + (2E)-4-hydroxy-3-methylbut-2-enyl diphosphate(3-) + H2O | cytosol | - | (GABKBJOC_00979 and GABKBJOC_01381) or (GABKBJOC_00979 and GABKBJOC_03953) | -
__Ecoli_panGEMs__FLDR2: Flavodoxin reductase (NADPH) | 2 Flavodoxin semi oxidized + NADPH(4-) => 2 Flavodoxin reduced + hydron + NADP(3-) | cytosol | - | (GABKBJOC_02165 and GABKBJOC_01381) or (GABKBJOC_02165 and GABKBJOC_03953) | -
__Ecoli_panGEMs__RNTR1c2: Ribonucleoside-triphosphate reductase (ATP) (flavodoxin) | ATP(4-) + 2 Flavodoxin reduced + 2 hydron => dATP(4-) + 2 Flavodoxin semi oxidized + H2O | cytosol | - | (GABKBJOC_02165 and GABKBJOC_03953 and GABKBJOC_02965 and GABKBJOC_02964) or (GABKBJOC_02165 and GABKBJOC_01381 and GABKBJOC_02965 and GABKBJOC_02964) or (GABKBJOC_03953 and GABKBJOC_02965) or (GABKBJOC_01381 and GABKBJOC_02965) | -
__Ecoli_panGEMs__RNTR2c2: Ribonucleoside-triphosphate reductase (GTP) (flavodoxin) | 2 Flavodoxin reduced + GTP(4-) + 2 hydron => dGTP(4-) + 2 Flavodoxin semi oxidized + H2O | cytosol | - | (GABKBJOC_02165 and GABKBJOC_01381 and GABKBJOC_02965 and GABKBJOC_02964) or (GABKBJOC_01381 and GABKBJOC_02965) or (GABKBJOC_02165 and GABKBJOC_03953 and GABKBJOC_02965 and GABKBJOC_02964) or (GABKBJOC_03953 and GABKBJOC_02965) | -
__Ecoli_panGEMs__RNTR3c2: Ribonucleoside-triphosphate reductase (CTP) (flavodoxin) | CTP(4-) + 2 Flavodoxin reduced + 2 hydron => dCTP(4-) + 2 Flavodoxin semi oxidized + H2O | cytosol | - | (GABKBJOC_02165 and GABKBJOC_03953 and GABKBJOC_02965 and GABKBJOC_02964) or (GABKBJOC_02165 and GABKBJOC_01381 and GABKBJOC_02965 and GABKBJOC_02964) or (GABKBJOC_01381 and GABKBJOC_02965) or (GABKBJOC_03953 and GABKBJOC_02965) | -
__Ecoli_panGEMs__RNTR4c2: Ribonucleoside-triphosphate reductase (UTP) (flavodoxin) | 2 Flavodoxin reduced + 2 hydron + UTP(4-) => dUTP(4-) + 2 Flavodoxin semi oxidized + H2O | cytosol | - | (GABKBJOC_02165 and GABKBJOC_03953 and GABKBJOC_02965 and GABKBJOC_02964) or (GABKBJOC_02165 and GABKBJOC_01381 and GABKBJOC_02965 and GABKBJOC_02964) or (GABKBJOC_03953 and GABKBJOC_02965) or (GABKBJOC_01381 and GABKBJOC_02965) | -
__Ecoli_panGEMs__OGMEACPS: 3-Oxo-glutaryl-[ACP] methyl ester synthase | hydron + Malonyl-[acyl-carrier protein] + malonyl-CoA methyl ester(4-) => CO2 + coenzyme A(4-) + 3-Oxo-glutaryl-[acyl-carrier protein] methyl ester | cytosol | - | GABKBJOC_04581 | -
__Ecoli_panGEMs__OGMEACPR: 3-Oxo-glutaryl-[ACP] methyl ester reductase | hydron + NADPH(4-) + 3-Oxo-glutaryl-[acyl-carrier protein] methyl ester => 3-Hydroxyglutaryl-[acyl-carrier protein] methyl ester + NADP(3-) | cytosol | - | GABKBJOC_04583 | -
__Ecoli_panGEMs__OGMEACPD: 3-Oxo-glutaryl-[ACP] methyl ester dehydratase | 3-Hydroxyglutaryl-[acyl-carrier protein] methyl ester => Enoylglutaryl-[acyl-carrier protein] methyl ester + H2O | cytosol | - | GABKBJOC_03344 | -
__Ecoli_panGEMs__EGMEACPR: Enoylglutaryl-[ACP] methyl ester reductase | Enoylglutaryl-[acyl-carrier protein] methyl ester + hydron + NADPH(4-) => Glutaryl-[acyl-carrier protein] methyl ester + NADP(3-) | cytosol | - | GABKBJOC_04935 | -
__Ecoli_panGEMs__OPMEACPS: 3-Oxo-pimeloyl-[ACP] methyl ester synthase | Glutaryl-[acyl-carrier protein] methyl ester + hydron + Malonyl-[acyl-carrier protein] => Acyl carrier protein + CO2 + 3-Oxo-pimeloyl-[acyl-carrier protein] methyl ester | cytosol | - | GABKBJOC_00705 | -
__Ecoli_panGEMs__OPMEACPR: 3-Oxo-pimeloyl-[ACP] methyl ester reductase | hydron + NADPH(4-) + 3-Oxo-pimeloyl-[acyl-carrier protein] methyl ester => 3-Hydroxypimeloyl-[acyl-carrier protein] methyl ester + NADP(3-) | cytosol | - | GABKBJOC_04583 | -
__Ecoli_panGEMs__OPMEACPD: 3-Oxo-pimeloyl-[ACP] methyl ester dehydratase | 3-Hydroxypimeloyl-[acyl-carrier protein] methyl ester => Enoylpimeloyl-[acyl-carrier protein] methyl ester + H2O | cytosol | - | GABKBJOC_03344 | -
__Ecoli_panGEMs__EPMEACPR: Enoylpimeloyl-[ACP] methyl ester reductase | Enoylpimeloyl-[acyl-carrier protein] methyl ester + hydron + NADPH(4-) => NADP(3-) + Pimeloyl-[acyl-carrier protein] methyl ester | cytosol | - | GABKBJOC_04935 | -
__Ecoli_panGEMs__PMEACPE: Pimeloyl-[ACP] methyl ester esterase | H2O + Pimeloyl-[acyl-carrier protein] methyl ester => methanol + Pimeloyl-[acyl-carrier protein] | cytosol | - | GABKBJOC_01997 | -
__Ecoli_panGEMs__AOXSr2: 8-amino-7-oxononanoate synthase | L-alanine + Pimeloyl-[acyl-carrier protein] => (8S)-8-amino-7-oxononanoic acid zwitterion + Acyl carrier protein + CO2 | cytosol | - | GABKBJOC_04122 | -
__Ecoli_panGEMs__PAI2T: 3-hydroxy-2,4-pentadione 5-phosphate thiolase | coenzyme A(4-) + 3-hydroxy-5-phosphonooxypentane-2,4-dione => acetyl-CoA(4-) + glycerone phosphate(2-) | cytosol | - | GABKBJOC_05526 | -
__Ecoli_panGEMs__TDPADGAT: DTDP-4-amino-4,6-dideoxy-D-glucose acetyltransferase | acetyl-CoA(4-) + DTDP-4-amino-4,6-dideoxy-D-galactose => coenzyme A(4-) + DTDP-4-acetamido-4,6-dideoxy-D-galactose + hydron | cytosol | - | GABKBJOC_02311 | -
__Ecoli_panGEMs__AADDGT: DTDP-N-4-acetamido-4,6-dideoxy-D-galactose transferase | DTDP-4-acetamido-4,6-dideoxy-D-galactose + beta-D-ManNAcA-(1->4)-alpha-D-GlcNAc-1-diphospho-ditrans,polycis-undecaprenol(3-) => dTDP(3-) + hydron + alpha-D-FucNAc4-(1->4)-beta-D-ManNAcA-(1->4)-D-GlcNAc-undecaprenyl diphosphate(3-) | cytosol | - | GABKBJOC_02308 | -
__Ecoli_panGEMs__ACPPAT141: Acyl-(acyl carrier protein):phosphate acyltransferase (C14:1) | hydron + phosphate + Cis-tetradec-7-enoyl-[acyl-carrier protein] (n-C14:1) => Acyl carrier protein + Tetradecanoyl-phosphate (n-C14:1) | cytosol | - | GABKBJOC_04584 and GABKBJOC_04580 | -
__Ecoli_panGEMs__APG3PAT141: Acyl-phosphate:glycerol-3-phosphate acyltransferase (C14:1) | sn-glycerol 3-phosphate(2-) + Tetradecanoyl-phosphate (n-C14:1) => 1-tetradec-7-enoyl-sn-glycerol 3-phosphate + hydron + phosphate | cytosol | - | GABKBJOC_01561 | -
__Ecoli_panGEMs__ACPPAT161: Acyl-(acyl carrier protein):phosphate acyltransferase (C16:1) | hydron + Cis-hexadec-9-enoyl-[acyl-carrier protein] (n-C16:1) + phosphate => Acyl carrier protein + Hexadecanoyl-phosphate (n-C16:1) | cytosol | - | GABKBJOC_04584 and GABKBJOC_04580 | -
__Ecoli_panGEMs__APG3PAT161: Acyl-phosphate:glycerol-3-phosphate acyltransferase (C16:1) | sn-glycerol 3-phosphate(2-) + Hexadecanoyl-phosphate (n-C16:1) => 1-hexadec-9-enoyl-sn-glycerol 3-phosphate + hydron + phosphate | cytosol | - | GABKBJOC_01561 | -
__Ecoli_panGEMs__I4FE4SR: ISC [4Fe-4S] Reduction | FADH2(2-) + 2 hydron + IscU with two bound [2Fe-2S] clusters => FAD + IscU with bound [4Fe-4S] cluster | cytosol | - | GABKBJOC_00993 | -
__Ecoli_panGEMs__I4FE4ST: ISC [4Fe-4S] Transfer | 4 hydron + IscU with bound [4Fe-4S] cluster => tetra-mu3-sulfido-tetrairon(2+) + IscU scaffold protein | cytosol | - | GABKBJOC_00993 and GABKBJOC_00992 | -
__Ecoli_panGEMs__FESD1s: Iron-sulfur cluster damage (peroxide, spontaneous) | 2 tetra-mu3-sulfido-tetrairon(2+) + hydrogen peroxide + 2 hydron => 2 [3Fe-4S] damaged iron-sulfur cluster + 2 iron(3+) + 2 H2O | cytosol | - | none (spontaneous) | -
__Ecoli_panGEMs__FESR: Iron-sulfur cluster repair | [3Fe-4S] damaged iron-sulfur cluster + iron(2+) => tetra-mu3-sulfido-tetrairon(2+) | cytosol | - | GABKBJOC_02935 | -
__Ecoli_panGEMs__FESD2s: Iron-sulfur cluster damage (nitrous oxide, spontaneous) | 2 tetra-mu3-sulfido-tetrairon(2+) + 2 hydron + 2 nitric oxide => 2 [3Fe-4S] damaged iron-sulfur cluster + 2 iron(3+) + H2O + dinitrogen oxide | cytosol | - | none (spontaneous) | -
__Ecoli_panGEMs__I2FE2SR: ISC [2Fe-2S] regeneration | [2Fe-1S] desulfurated iron-sulfur cluster + IscS with bound sulfur + IscU scaffold protein => 4 hydron + IscS sulfur acceptor protein + IscU with bound [2Fe-2S] cluster | cytosol | - | GABKBJOC_00993 and GABKBJOC_00994 | -
__Ecoli_panGEMs__I2FE2ST: ISC [2Fe-2S] Transfer | 4 hydron + IscU with bound [2Fe-2S] cluster => di-mu-sulfido-diiron(2+) + IscU scaffold protein | cytosol | - | GABKBJOC_00993 and GABKBJOC_00992 | -
__Ecoli_panGEMs__I2FE2SS2: ISC [2Fe-2S] Synthesis II | FADH2(2-) + 2 iron(2+) + 2 IscS with bound sulfur + IscU with bound [2Fe-2S] cluster => FAD + 6 hydron + 2 IscS sulfur acceptor protein + IscU with two bound [2Fe-2S] clusters | cytosol | - | GABKBJOC_00994 and GABKBJOC_00993 | -
THFAT:2: Aminomethyltransferase | (6S)-5-formyltetrahydrofolate(2-) + hydron => H2O + (6R)-5,10-methenyltetrahydrofolate | cytosol | - | GABKBJOC_01397 | -
__Ecoli_panGEMs__ACPPAT120: Acyl-(acyl carrier protein):phosphate acyltransferase (C12:0) | Dodecanoyl-ACP (n-C12:0ACP) + hydron + phosphate => Acyl carrier protein + Dodecanoly-phosphate (n-C12:0) | cytosol | - | GABKBJOC_04584 and GABKBJOC_04580 | -
__Ecoli_panGEMs__APG3PAT120: Acyl-phosphate:glycerol-3-phosphate acyltransferase (C12:0) | Dodecanoly-phosphate (n-C12:0) + sn-glycerol 3-phosphate(2-) => 1-lauroyl-sn-glycerol 3-phosphate(2-) + hydron + phosphate | cytosol | - | GABKBJOC_01561 | -
__Ecoli_panGEMs__ACPPAT160: Acyl-(acyl carrier protein):phosphate acyltransferase (C16:0) | hydron + Palmitoyl-ACP (n-C16:0ACP) + phosphate => Acyl carrier protein + Hexadecanoyl-phosphate (n-C16:0) | cytosol | - | GABKBJOC_04584 and GABKBJOC_04580 | -
__Ecoli_panGEMs__APH160: Acylphosphatase (C16:0) | H2O + Hexadecanoyl-phosphate (n-C16:0) => 2 hydron + hexadecanoate + phosphate | cytosol | - | GABKBJOC_04338 | -
__Ecoli_panGEMs__DHPTDNR: Dihydropteridine reductase | 6,7-Dihydropteridine + 3 hydron + NADPH(4-) => NADP(3-) + 5,6,7,8-tetrahydropteridine | cytosol | - | GABKBJOC_03848 | -
__Ecoli_panGEMs__DHPTDNRN: Dihydropteridine reductase (NADH) | 6,7-Dihydropteridine + 3 hydron + NADH(2-) => NAD(1-) + 5,6,7,8-tetrahydropteridine | cytosol | - | GABKBJOC_03848 | -
__Ecoli_panGEMs__THZPSN3: Thiazole phosphate synthesis | ATP(4-) + dehydroglycinate + 1-deoxy-D-xylulose 5-phosphate(2-) + hydron + IscS with bound sulfur + NADPH(4-) => 4-methyl-5-(2-phosphonatooxyethyl)thiazole(2-) + adenosine 5'-monophosphate(2-) + CO2 + 2 H2O + IscS sulfur acceptor protein + NADP(3-) + diphosphate(3-) | cytosol | - | GABKBJOC_03641 and GABKBJOC_02633 and GABKBJOC_00994 and GABKBJOC_02636 and GABKBJOC_02635 | -
__Ecoli_panGEMs__OCTNLL: Octanoate non-lipoylated apo domain ligase | ATP(4-) + hydron + octanoate => adenosine 5'-monophosphate(2-) + Octanoate (protein bound) + diphosphate(3-) | cytosol | - | GABKBJOC_03148 | -
__Ecoli_panGEMs__R10463: ATP:L-threonyl,HCO3- adenylyltransferase | ATP(4-) + hydron + Ecoli_panGEMs__h2co3 + L-threonine zwitterion => Ecoli_panGEMs__C20641 + H2O + diphosphate(3-) | cytosol | - | GABKBJOC_01879 | -
__Ecoli_panGEMs__R10648: L-threonylcarbamoyladenylate:adenine37 in tRNA N6-L-threonylcarbamoyltransferase | Ecoli_panGEMs__C17324 + Ecoli_panGEMs__C20641 => Ecoli_panGEMs__C20751 + adenosine 5'-monophosphate(2-) | cytosol | - | GABKBJOC_01566 | -
__Ecoli_panGEMs__2AGPGAT160: 2-acyl-glycerophospho-glycerol acyltransferase (n-C16:0) | 2-Acyl-sn-glycero-3-phosphoglycerol (n-C16:0) + ATP(4-) + hexadecanoate => adenosine 5'-monophosphate(2-) + Phosphatidylglycerol (dihexadecanoyl, n-C16:0) + diphosphate(3-) | cytosol | - | GABKBJOC_01302 | -
__Ecoli_panGEMs__LPLIPAL2ATG160: Lysophospholipase L2 (acyltransferase, 2-acyl-glycerophosphoglycerol, n-C16:0) | 2-Acyl-sn-glycero-3-phosphoglycerol (n-C16:0) + Phosphatidylglycerol (dihexadecanoyl, n-C16:0) => Acyl phosphatidylglycerol (n-C16:0) + sn-glycero-3-phosphoglycerol(1-) | cytosol | - | GABKBJOC_02271 | -
__Ecoli_panGEMs__LPLIPAL2ATE160: Lysophospholipase L2 (acyltransferase, 2-acyl-glycerophosphoethanolamine, n-C16:0) | 2-hexadecanoyl-sn-glycero-3-phosphoethanolamine zwitterion + Phosphatidylglycerol (dihexadecanoyl, n-C16:0) => Acyl phosphatidylglycerol (n-C16:0) + glycerophosphatidylethanolamine | cytosol | - | GABKBJOC_02271 | -
__Ecoli_panGEMs__APG3PAT160: Acyl-phosphate:glycerol-3-phosphate acyltransferase (C16:0) | sn-glycerol 3-phosphate(2-) + Hexadecanoyl-phosphate (n-C16:0) => 1-palmitoyl-sn-glycerol 3-phosphate(2-) + hydron + phosphate | cytosol | - | GABKBJOC_01561 | -
__Ecoli_panGEMs__APH120: Acylphosphatase (C12:0) | Dodecanoly-phosphate (n-C12:0) + H2O => dodecanoate + 2 hydron + phosphate | cytosol | - | GABKBJOC_04338 | -
__Ecoli_panGEMs__APH161: Acylphosphatase (C16:1) | H2O + Hexadecanoyl-phosphate (n-C16:1) => 2 hydron + palmitoleate + phosphate | cytosol | - | GABKBJOC_04338 | -
__Ecoli_panGEMs__2AGPEAT161: 2-acyl-glycerophospho-ethanolamine acyltransferase (n-C16:1) | 2-Acyl-sn-glycero-3-phosphoethanolamine (n-C16:1) + ATP(4-) + palmitoleate => adenosine 5'-monophosphate(2-) + Phosphatidylethanolamine (dihexadec-9enoyl, n-C16:1) + diphosphate(3-) | cytosol | - | GABKBJOC_01302 | -
__Ecoli_panGEMs__2AGPGAT161: 2-acyl-glycerophospho-glycerol acyltransferase (n-C16:1) | 2-Acyl-sn-glycero-3-phosphoglycerol (n-C16:1) + ATP(4-) + palmitoleate => adenosine 5'-monophosphate(2-) + Phosphatidylglycerol (dihexadec-9-enoyl, n-C16:1) + diphosphate(3-) | cytosol | - | GABKBJOC_01302 | -
__Ecoli_panGEMs__LPLIPAL2ATG161: Lysophospholipase L2 (acyltransferase, 2-acyl-glycerophosphoglycerol, n-C16:1) | 2-Acyl-sn-glycero-3-phosphoglycerol (n-C16:1) + Phosphatidylglycerol (dihexadec-9-enoyl, n-C16:1) => Acyl phosphatidylglycerol (n-C16:1) + sn-glycero-3-phosphoglycerol(1-) | cytosol | - | GABKBJOC_02271 | -
__Ecoli_panGEMs__CFAS160G: Cyclopropane fatty acid synthase (Phosphatidylglycerol, n-C16:0) | 2 (S)-S-adenosyl-L-methionine + Phosphatidylglycerol (dihexadec-9-enoyl, n-C16:1) => 2 S-adenosyl-L-homocysteine zwitterion + Cyclopropane phosphatidylglycerol (dihexadec-9,10-cyclo-anoyl, n-C16:0 cyclo) + 2 hydron | cytosol | - | GABKBJOC_05236 | -
__Ecoli_panGEMs__LPLIPAL2ATE161: Lysophospholipase L2 (acyltransferase, 2-acyl-glycerophosphoethanolamine, n-C16:1) | 2-Acyl-sn-glycero-3-phosphoethanolamine (n-C16:1) + Phosphatidylglycerol (dihexadec-9-enoyl, n-C16:1) => Acyl phosphatidylglycerol (n-C16:1) + glycerophosphatidylethanolamine | cytosol | - | GABKBJOC_02271 | -
__Ecoli_panGEMs__APH141: Acylphosphatase (C14:1) | H2O + Tetradecanoyl-phosphate (n-C14:1) => 2 hydron + phosphate + myristoleate | cytosol | - | GABKBJOC_04338 | -
__Ecoli_panGEMs__2AGPEAT141: 2-acyl-glycerophospho-ethanolamine acyltransferase (n-C14:1) | 2-Acyl-sn-glycero-3-phosphoethanolamine (n-C14:1) + ATP(4-) + myristoleate => adenosine 5'-monophosphate(2-) + Phosphatidylethanolamine (ditetradec-7-enoyl, n-C14:1) + diphosphate(3-) | cytosol | - | GABKBJOC_01302 | -
__Ecoli_panGEMs__2AGPGAT141: 2-acyl-glycerophospho-glycerol acyltransferase (n-C14:1) | 2-Acyl-sn-glycero-3-phosphoglycerol (n-C14:1) + ATP(4-) + myristoleate => adenosine 5'-monophosphate(2-) + Phosphatidylglycerol (ditetradec-7-enoyl, n-C14:1) + diphosphate(3-) | cytosol | - | GABKBJOC_01302 | -
__Ecoli_panGEMs__LPLIPAL2ATG141: Lysophospholipase L2 (acyltransferase, 2-acyl-glycerophosphoglycerol, n-C14:1) | 2-Acyl-sn-glycero-3-phosphoglycerol (n-C14:1) + Phosphatidylglycerol (ditetradec-7-enoyl, n-C14:1) => Acyl phosphatidylglycerol (n-C14:1) + sn-glycero-3-phosphoglycerol(1-) | cytosol | - | GABKBJOC_02271 | -
__Ecoli_panGEMs__LPLIPAL2ATE141: Lysophospholipase L2 (acyltransferase, 2-acyl-glycerophosphoethanolamine, n-C14:1) | 2-Acyl-sn-glycero-3-phosphoethanolamine (n-C14:1) + Phosphatidylglycerol (ditetradec-7-enoyl, n-C14:1) => Acyl phosphatidylglycerol (n-C14:1) + glycerophosphatidylethanolamine | cytosol | - | GABKBJOC_02271 | -
__Ecoli_panGEMs__R00693: acetyl-CoA:L-phenylalanine N-acetyltransferase | acetyl-CoA(4-) + L-phenylalanine zwitterion => Ecoli_panGEMs__C03519 + coenzyme A(4-) | cytosol | - | GABKBJOC_02027 | -
__Ecoli_panGEMs__O16AT: Rhamanosyl-N-acetylglucosamyl-undecaprenyl diphosphate O-acetyltransferase (LPS O16 antigen biosynthesis) | acetyl-CoA(4-) + Rhamanosyl-N-acetylglucosamyl-undecaprenyl diphosphate => O-acetyl-rhamanosyl-N-acetylglucosamyl-undecaprenyl diphosphate + coenzyme A(4-) | cytosol | - | GAP | -
__Ecoli_panGEMs__O16GLCT1: Glucosyltransferase I (LPS O16 antigen biosynthesis) | O-acetyl-rhamanosyl-N-acetylglucosamyl-undecaprenyl diphosphate + UDP-alpha-D-glucose(2-) => Glucosyl-O-acetyl-rhamanosyl-N-acetylglucosamyl-undecaprenyl diphosphate + hydron + UDP(3-) | cytosol | - | GAP | -
__Ecoli_panGEMs__O16GALFT: Galactofuranosyltransferase (LPS O16 antigen biosynthesis) | Glucosyl-O-acetyl-rhamanosyl-N-acetylglucosamyl-undecaprenyl diphosphate + UDP-alpha-D-galactofuranose(2-) => Galactofuranosyl-glucosyl-O-acetyl-rhamanosyl-N-acetylglucosamyl-undecaprenyl diphosphate + hydron + UDP(3-) | cytosol | - | GAP | -